Organism: Xanthobacter autotrophicus
Category: Metabolite Pathway / Metabolic
Propagated by homology from SMP0653487

Description
The metabolism of 1-Acyl-sn-glycero-3-phosphoethanolamine compounds represents a tightly coordinated sequence of biosynthetic and degradative processes that connect lipid metabolism with central carbon pathways such as glycolysis. The pathway typically begins with the formation of glycerol 3-phosphate, generated through the NADPH-dependent reduction of dihydroxyacetone phosphate (DHAP) by glycerol-3-phosphate dehydrogenase, linking the lipid pathway to glycolytic intermediates. This glycerol 3-phosphate then serves as a foundational scaffold for phospholipid biosynthesis. In the first acylation step, glycerol-3-phosphate acyltransferase transfers an acyl group from a corresponding acyl-CoA (such as lauroyl-, myristoyl-, or palmitoyl-CoA) to the sn-1 position, producing a lysophosphatidic acid (LysoPA) species. A second acyl chain, typically unsaturated, is added at the sn-2 position by 1-acylglycerol-3-phosphate O-acyltransferase, forming a fully acylated phosphatidic acid (PA). This PA is then activated by CDP-diglyceride synthetase using cytidine triphosphate (CTP) to yield CDP-diacylglycerol (CDP-DG), a key intermediate in the biosynthesis of phospholipids. Through the action of phosphatidylserine synthase, L-serine is incorporated to form phosphatidylserine (PS), which is subsequently decarboxylated by phosphatidylserine decarboxylase to produce phosphatidylethanolamine (PE). This PE can then undergo N-acylation of its ethanolamine headgroup, catalyzed by phospholipase A1, which transfers an additional acyl group (often saturated) from an acyl-CoA to form 1-Acyl-sn-glycero-3-phosphoethanolamine (N-acyl-PE). At this point, the N-acyl-PE molecule may function as a membrane-associated signaling or structural lipid. However, it can also be routed back into central metabolism. Glycerophosphoryl diester phosphodiesterase hydrolyzes the compound to yield 1-acyl-sn-glycerol 3-phosphate, ethanolamine, and a proton. The liberated ethanolamine is further catabolized by ethanolamine ammonia-lyase, which converts it into acetaldehyde and ammonia. Acetaldehyde is then oxidized by acetaldehyde dehydrogenase in the presence of NAD⁺ and Coenzyme A to form acetyl-CoA, a core metabolic intermediate that feeds directly into the TCA cycle or glycolysis via the acetyl-CoA.

Pathway: 1-Acyl-sn-glycero-3-phosphoethanolamine (N-C16:0) metabolism (SMP0694625)